One subsystem of LPlantarum (Anna-cell/mimeco), a genome-scale metabolic model of an organism or community that the file does not name: 3 reactions and 1 gene.

reaction | equation | compartment | EC | gene rule | PMID
3-oxoadipate:NAD+ oxidoreductase | H+ + NADH + Maleylacetate → NAD + 3-Oxoadipate | cytosol | 1.3.1.32 | WP_003642338.1 | -
3-oxoadipate:NADP+ oxidoreductase | H+ + NADPH + Maleylacetate → NADP + 3-Oxoadipate | cytosol | 1.3.1.32 | WP_003642338.1 | -
maleylacetate reductase | H+ + NADH + 5-Methylmaleylacetate → NAD + 2-Methyl-3-oxoadipate | cytosol | 1.3.1.32 | WP_003642338.1 | -

Subsystem: 4-sulfocatechol degradation